One subsystem of AGORA2 Escherichia coli KTE49, a genome-scale metabolic model of Escherichia coli KTE49, version 2.01: 8 reactions and 15 genes.

1. 2-Dehydro-3-deoxy-L-arabinonate hydro-lyase, EC 4.2.1.43
   2-Dehydro-3-deoxy-L-pentonate → 2,5-Dioxopentanoate + Water  (cytosol)
   Genes: A1S7_RS10065 or WP_000048190.1

2. L-ascorbate 6-phosphate lactonase, EC 3.1.1.-
   L-ascorbate-6-phosphate + Water → 3-keto-L-gulonate-6-phosphate + proton  (cytosol)
   Genes: A1S7_RS22415

3. galactarate dehydratase, EC 4.2.1.42
   D-Galactarate → 5-Dehydro-4-deoxy-D-glucarate + Water  (cytosol)
   Genes: (WP_001273763.1 or A1S7_RS04635) or (A1S7_RS10125 or WP_001226629.1 or WP_000699407.1 or A1S7_RS01420)

4. 5-dehydro-4-deoxyglucarate aldolase, EC 4.1.2.20
   5-Dehydro-4-deoxy-D-glucarate → 2-Hydroxy-3-oxopropanoate + Pyruvate  (cytosol)
   Genes: A1S7_RS04645

5. 2-dehydro-3-deoxyglucarate aldolase (EC 4.1.2.20)
   2-Hydroxy-3-oxopropanoate + Pyruvate ⇌ 2-Dehydro-3-deoxy-D-glucarate  (cytosol)
   Genes: A1S7_RS04645

6. glucarate dehydratase, EC 4.2.1.40
   D-glucarate(2-) → 5-Dehydro-4-deoxy-D-glucarate + Water  (cytosol)
   Genes: WP_000211784.1 or A1S7_RS06835 or WP_000098246.1

7. D-glucarate hydro-lyase, EC 4.2.1.40
   D-glucarate(2-) → 2-Dehydro-3-deoxy-D-glucarate + Water  (cytosol)
   Genes: A1S7_RS06835 or WP_000098246.1 or WP_000211784.1

8. L-Gulono-1,4-lactone lactonohydrolase
   L-gulono-1,4-lactone + Water ⇌ L-gulonate + proton  (cytosol)
   Genes: WP_000635528.1 or WP_000152940.1

Subsystem: Ascorbate and aldarate metabolism